Bradyrhizobium japonicum (jmcamza/biotech-strains-gems): NAD Metabolism
Organism: Bradyrhizobium japonicum
4 reactions and 4 genes.
The model file names no subsystems; reactions are grouped by the subsystem or pathway that their identifiers have in BiGG, VMH, KEGG or MetaCyc, so a group may be only a fragment of its pathway.

- ATP + Deamino-NAD+ + L-Glutamine + H2O => AMP + L-Glutamate + H+ + NAD+ + Diphosphate in the cytosol. Nicotinate-mononucleotide adenylyltransferase (EC 6.3.5.1), encoded by WP_014495219.1 or WP_014496148.1 or WP_014496391.1.
- H2O + NMN => Phosphate + N Ribosylnicotinamide C11H15N2O5 in the cytosol. Nicotinamide ribonucleotide phosphohydrolase (EC 3.1.3.5), encoded by WP_014490622.1.
- ATP + Nicotinate D-ribonucleoside => ADP + H+ + Nicotinate D-ribonucleotide in the cytosol. Nicotinate D-ribonucleotide synthase (ATP) (EC 2.7.1.173), encoded by WP_014490622.1.
- H2O + Nicotinate D-ribonucleotide => Phosphate + Nicotinate D-ribonucleoside in the cytosol. 5'-nucleotidase (EC 3.1.3.5), no gene assigned.

Genes: WP_014495219.1, WP_014496148.1, WP_014496391.1, WP_014490622.1